Methane metabolism in Campylobacter coli LMG 9853
Subsystem of AGORA2 Campylobacter coli LMG 9853, a genome-scale metabolic model of Campylobacter coli LMG 9853, version 2.01. It holds 3 reactions and 2 genes.

- alpha,beta-Dihydroxyethyl-ThDP + formaldehyde ⇌ glycerone + H+ + Thiamine diphosphate in the cytosol. alpha,beta-Dihydroxyethyl-TPP:formaldehyde glycolaldehydetransferase, encoded by WP_002783198.1.
- formaldehyde + D-xylulose 5-phosphate(2-) ⇌ glycerone + Glyceraldehyde 3-phosphate in the cytosol. D-Xylulose-5-phosphate:formaldehyde glycolaldehydetransferase, encoded by WP_002783198.1.
- 5,10-Methylenetetrahydromethanopterin + NADP+ ⇌ 5,10-Methenyl-5,6,7,8-tetrahydromethanopterin + NADPH in the cytosol. 5,10-Methylenetetrahydromethanopterin: NADP+ Oxidoreductase, encoded by WP_002838182.1.

Genes: WP_002783198.1, WP_002838182.1